TCA cycle VI (Helicobacter) in an organism or community that the file does not name
Subsystem of CC (cumbof/muODE), a genome-scale metabolic model of an organism or community that the file does not name. It holds 27 reactions and 5 genes.

1. (S)-Malate:oxygen oxidoreductase, EC 1.1.5.4
   L-Malate + O2 -> Oxaloacetate + H2O2  (cytosol)

2. acetyl-CoA:oxaloacetate C-acetyltransferase (thioester-hydrolysing), EC 2.3.3.3, 2.3.3.16, 2.3.3.1
   H2O + Acetyl-CoA + Oxaloacetate -> H+ + CoA + Citrate  (cytosol)
   Genes: CP102277_1_1362

3. citrate hydroxymutase, EC 4.2.1.3
   Citrate <-> Isocitrate  (cytosol)
   Genes: CP102277_1_3077 or CP102277_1_834

4. Isocitrate:NADP+ oxidoreductase (decarboxylating), EC 1.1.1.42
   NADP + Isocitrate -> CO2 + NADPH + 2-Oxoglutarate  (cytosol)
   Genes: CP102277_1_1364

5. Isocitrate:NADP+ oxidoreductase (decarboxylating), EC 1.1.1.42
   NADP + Isocitrate <-> H+ + NADPH + Oxalosuccinate  (cytosol)
   Genes: CP102277_1_1364

6. oxalosuccinate carboxy-lyase (2-oxoglutarate-forming), EC 1.1.1.42
   H+ + Oxalosuccinate -> CO2 + 2-Oxoglutarate  (cytosol)
   Genes: CP102277_1_1364

7. Isocitrate:NADP+ oxidoreductase, EC 1.1.1.42
   NADP + D-threo-Isocitric acid <-> H+ + NADPH + Oxalosuccinate  (cytosol)
   Genes: CP102277_1_1364

8. Isocitrate:NADP+ oxidoreductase, EC 1.1.1.42
   NADP + D-erythro-Isocitric acid <-> H+ + NADPH + Oxalosuccinate  (cytosol)
   Genes: CP102277_1_1364

9. isocitrate hydro-lyase (cis-aconitate-forming), EC 4.2.1.3
   Isocitrate <-> H2O + cis-Aconitate  (cytosol)
   Genes: CP102277_1_3077 or CP102277_1_834

10. citrate hydro-lyase (cis-aconitate-forming), EC 4.2.1.3
   Citrate <-> H2O + cis-Aconitate  (cytosol)
   Genes: CP102277_1_3077 or CP102277_1_834

11. isocitrate hydro-lyase (cis-aconitate-forming), EC 4.2.1.3
   D-threo-Isocitric acid <-> H2O + cis-Aconitate  (cytosol)
   Genes: CP102277_1_3077 or CP102277_1_834

12. isocitrate hydro-lyase (cis-aconitate-forming), EC 4.2.1.3
   D-erythro-Isocitric acid <-> H2O + cis-Aconitate  (cytosol)
   Genes: CP102277_1_3077 or CP102277_1_834

13. citrate hydroxymutase, EC 4.2.1.3
   Citrate <-> D-threo-Isocitric acid  (cytosol)
   Genes: CP102277_1_3077 or CP102277_1_834

14. Isocitrate:NADP+ oxidoreductase (decarboxylating), EC 1.1.1.42
   NADP + D-threo-Isocitric acid -> CO2 + NADPH + 2-Oxoglutarate  (cytosol)
   Genes: CP102277_1_1364

15. citrate hydroxymutase, EC 4.2.1.3
   Citrate <-> D-erythro-Isocitric acid  (cytosol)
   Genes: CP102277_1_3077 or CP102277_1_834

16. Isocitrate:NADP+ oxidoreductase (decarboxylating), EC 1.1.1.42
   NADP + D-erythro-Isocitric acid -> CO2 + NADPH + 2-Oxoglutarate  (cytosol)
   Genes: CP102277_1_1364

17. (S)-malate hydro-lyase (fumarate-forming), EC 4.2.1.2
   L-Malate <-> H2O + Fumarate  (cytosol)
   Genes: CP102277_1_1824

18. fumarate reductase, EC 1.3.5.1
   Fumarate + Menaquinol 8 -> Succinate + Menaquinone 8  (cytosol)

19. fumarate reductase complex (i.e. FRD, involved in anaerobic respiration, repressed in aerobic respiration), EC 1.3.5.1
   Succinate + Ubiquinone-8 -> Fumarate + Ubiquinol-8  (cytosol)

20. fumarate reductase, EC 1.3.5.1
   Fumarate + 2-Demethylmenaquinol 8 -> Succinate + 2-Demethylmenaquinone 8  (cytosol)

21. Succinic dehydrogenase, EC 1.3.5.1
   Succinate + Ubiquinone-6 -> Fumarate + Ubiquinol-6  (cytosol)

22. fumarate reductase, EC 1.3.5.1
   Fumarate + Menaquinol6 -> Succinate + Menaquinone6  (cytosol)

23. succinate dehydrogenase (menaquinol 7:0 proton), EC 1.3.5.1
   Fumarate [cytosol] + mql7 [extracellular space] <-> Succinate [cytosol] + Menaquinone 7 [extracellular space]

24. MDH4, EC 1.1.5.4
   L-Malate + Menaquinone6 -> Oxaloacetate + Menaquinol6  (cytosol)

25. succinate dehydrogenase (methylmenaquinol 7: 0proton), EC 1.3.5.1
   Fumarate [cytosol] + methymenaquinol 7 [extracellular space] -> Succinate [cytosol] + methylmenaquinone 7 [extracellular space]

26. Malate dehydrogenase (menaquinone 8 as acceptor), EC 1.1.5.4
   L-Malate + Menaquinone 8 -> Oxaloacetate + Menaquinol 8  (cytosol)

27. FAD-dependent malate dehydrogenase, EC 1.1.5.4
   L-Malate + Ubiquinone-8 -> Oxaloacetate + Ubiquinol-8  (cytosol)